Path2Models BMID000000141916: Thiamine metabolism
Organism: Neisseria meningitidis serogroup A / serotype 4A (strain Z2491)
11 reactions and 11 genes.
The model assigns no subsystems; reactions are grouped by the KEGG pathway of their KEGG reaction, so a group may be only a fragment of its pathway. Arrows are two-way because the pipeline did not curate directions.

1. glycine oxidase (MNXR17317_i), EC 1.4.3.19
   2-iminoacetate ⇌ glycine  (intracellular)
   Genes: NMA0364

2. L-cysteine:[ThiI] sulfurtransferase (MNXR48815_i), EC 2.8.1.7
   L-cysteine zwitterion + [Enzyme]-cysteine ⇌ L-alanine zwitterion + [Enzyme]-S-sulfanylcysteine  (intracellular)
   Genes: NMA1594

3. ATP:4-amino-2-methyl-5-phosphomethylpyrimidine phosphotransferase (MNXR55840_i), EC 2.7.4.7
   2-Methyl-4-amino-5-hydroxymethylpyrimidine diphosphate + ADP ⇌ ATP + 4-amino-2-methyl-5-phosphonatomethylpyrimidine(2-)  (intracellular)
   Genes: NMA1815 or MetaCyc_GI3Q_1661_MONOMER

4. ATP:4-amino-5-hydroxymethyl-2-methylpyrimidine 5-phosphotransferase (MNXR2985_i), EC 2.7.1.49
   H(+) + ADP + 4-amino-2-methyl-5-phosphonatomethylpyrimidine(2-) ⇌ ATP + 4-amino-5-hydroxymethyl-2-methylpyrimidine  (intracellular)
   Genes: NMA1815

5. R03472 (MNXR15334_i)
   4-amino-5-hydroxymethyl-2-methylpyrimidine ⇌ 5-amino-1-(5-phosphonato-D-ribosyl)imidazol-3-ium  (intracellular)
   Genes: NMA0397

6. 2-methyl-4-amino-5-hydroxymethylpyrimidine-diphosphate:4-methyl-5-(2-phosphoethyl)-thiazole 2-methyl-4-aminopyridine-5-methenyltransferase (MNXR55960_i), EC 2.5.1.3
   H(+) + 2-Methyl-4-amino-5-hydroxymethylpyrimidine diphosphate + 4-methyl-5-(2-phosphonatooxyethyl)thiazole(2-) ⇌ diphosphate(3-) + thiamine(1+) monophosphate(2-)  (intracellular)
   Genes: NMA0363 or MetaCyc_GI3Q_348_MONOMER

7. ATP:thiamin-phosphate phosphotransferase (MNXR55959_i), EC 2.7.4.16
   ATP + thiamine(1+) monophosphate(2-) ⇌ ADP + Thiamine diphosphate  (intracellular)
   Genes: NMA2103 or MetaCyc_GI3Q_1939_MONOMER

8. Thiamin diphosphate phosphohydrolase (MNXR55934_i), EC 3.6.1.15
   H2O + Thiamine diphosphate ⇌ H(+) + thiamine(1+) monophosphate(2-) + phosphate  (intracellular)
   Genes: NMA2103

9. 1-Deoxy-D-xylulose-5-phosphate pyruvate-lyase (carboxylating) (MNXR1819_i), EC 2.2.1.7
   H(+) + pyruvate + D-glyceraldehyde 3-phosphate ⇌ CO(2) + 1-deoxy-D-xylulose 5-phosphate(2-)  (intracellular)
   Genes: NMA0589 or MetaCyc_GI3Q_555_MONOMER

10. ATP:4-methyl-5-(2-hydroxyethyl)-thiazole 2-phosphotransferase (MNXR2946_i), EC 2.7.1.50
   H(+) + ADP + 4-methyl-5-(2-phosphonatooxyethyl)thiazole(2-) ⇌ ATP + 5-(2-hydroxyethyl)-4-methylthiazole  (intracellular)

11. 2-(2-carboxy-4-methylthiazol-5-yl)ethyl phosphate isomerase (MNXR19154_i), EC 5.3.99.10
   2-(2-carboxy-4-methylthiazol-5-yl)ethyl phosphate ⇌ (R,Z)- 2-(2-carboxy-4-methylthiazol-5(2H)-ylidene)ethyl phosphate  (intracellular)

Genes: NMA2103, MetaCyc_GI3Q_1939_MONOMER, NMA0364, NMA1594, NMA0397, NMA1815, MetaCyc_GI3Q_1661_MONOMER, NMA0363, MetaCyc_GI3Q_348_MONOMER, NMA0589, MetaCyc_GI3Q_555_MONOMER